output_orthofinder_from_LF82 (PaulineGHG/aucomana): L-arabinose degradation I
Organism: an organism or community that the file does not name
3 reactions and 5 genes.

1. L-arabinose isomerase (ARABISOM-RXN)
   L-Arabinose <-> L-ribulose  (cytosol)
   Genes: EC042_0065

2. ribulokinase (RXN0-5116)
   L-ribulose + ATP -> H+ + L-ribulose 5-phosphate + ADP  (cytosol)
   Genes: EC042_0066

3. L-ribulose-5-phosphate 4-epimerase ulaF (RIBULPEPIM-RXN)
   L-ribulose 5-phosphate <-> D-xylulose 5-phosphate  (cytosol)
   Genes: (EC042_3889) or (EC042_4680) or (EC042_0064)

Genes: EC042_0065, EC042_3889, EC042_4680, EC042_0064, EC042_0066